Path2Models BMID000000142636: Citrate cycle (TCA cycle)
Organism: Corynebacterium pseudotuberculosis 258
23 reactions and 21 genes.
The model assigns no subsystems; reactions are grouped by the KEGG pathway of their KEGG reaction, so a group may be only a fragment of its pathway. Arrows are two-way because the pipeline did not curate directions.

1. oxalosuccinate carboxy-lyase (2-oxoglutarate-forming), EC 1.1.1.41, 1.1.1.42, 4.1.1.-
   H(+) + oxalatosuccinate(3-) ⇌ CO(2) + 2-oxoglutarate  (intracellular)
   Genes: Cp258_0466

2. Isocitrate:NAD+ oxidoreductase (decarboxylating), EC 1.1.1.286, 1.1.1.41
   NAD(+) + isocitrate(3-) ⇌ NADH(2-) + CO(2) + 2-oxoglutarate  (intracellular)
   Genes: Cp258_0466

3. 2-oxoglutarate:ferredoxin oxidoreductase (decarboxylating), EC 1.2.7.3
   2 H(+) + CO(2) + 2 reduced ferredoxin + succinyl-CoA(5-) ⇌ CoA + 2 oxidized ferredoxin + 2-oxoglutarate  (intracellular)
   Genes: Cp258_0244 or Cp258_0482 or Cp258_1461

4. R00621, EC 1.2.4.2
   2 H(+) + 2-oxoglutarate + Thiamine diphosphate ⇌ CO(2) + 3-Carboxy-1-hydroxypropyl-ThPP  (intracellular)
   Genes: Cp258_0244 or Cp258_0482 or Cp258_1461

5. R03316, EC 1.2.4.2
   [Dihydrolipoyllysine-residue succinyltransferase] S-succinyldihydrolipoyllysine + Thiamine diphosphate ⇌ 3-Carboxy-1-hydroxypropyl-ThPP + Enzyme N6-(lipoyl)lysine  (intracellular)
   Genes: Cp258_0244 or Cp258_0482 or Cp258_1461

6. R03270, EC 1.2.4.1
   H(+) + [Dihydrolipoyllysine-residue acetyltransferase] S-acetyldihydrolipoyllysine + Thiamine diphosphate ⇌ 2-Hydroxyethyl-ThPP + Enzyme N6-(lipoyl)lysine  (intracellular)
   Genes: Cp258_1502 or Cp258_0244 or Cp258_0482

7. pyruvate:thiamin diphosphate acetaldehydetransferase (decarboxylating), EC 1.2.4.1, 2.2.1.6, 4.1.1.1
   H(+) + H(+) + pyruvate + Thiamine diphosphate ⇌ CO(2) + 2-Hydroxyethyl-ThPP  (intracellular)
   Genes: Cp258_1502 or Cp258_0896 or Cp258_0897 or Cp258_0244 or Cp258_0482

8. GTP:oxaloacetate carboxy-lyase (adding GTP;phosphoenolpyruvate-forming), EC 4.1.1.32
   H(+) + oxaloacetate + GTP ⇌ CO(2) + GDP(2-) + phosphoenolpyruvate  (intracellular)
   Genes: Cp258_1960 or Cp258_1120

9. ITP:oxaloacetate carboxy-lyase (adding ITP; phosphoenolpyruvate-forming), EC 4.1.1.32, 4.1.1.49
   H(+) + CO(2) + phosphoenolpyruvate + IDP ⇌ ITP(3-) + oxaloacetate  (intracellular)
   Genes: Cp258_1960 or Cp258_1120

10. acetyl-CoA:oxaloacetate C-acetyltransferase (thioester-hydrolysing), EC 2.3.3.1, 2.3.3.3, 4.1.3.7
   H2O + acetyl-CoA(4-) + oxaloacetate ⇌ H(+) + CoA + citrate  (intracellular)
   Genes: Cp258_0610 or Cp258_0656 or Cp258_1175

11. citrate hydro-lyase (cis-aconitate-forming), EC 4.2.1.3, 4.2.1.4
   H2O + cis-aconitate(3-) ⇌ citrate  (intracellular)
   Genes: Cp258_1093

12. acetyl-CoA:oxaloacetate C-acetyltransferase [(pro-S)-carboxymethyl-forming, ADP-phosphorylating], EC 2.3.3.8, 4.1.3.6
   CoA + citrate + ATP ⇌ acetyl-CoA(4-) + oxaloacetate + ADP + phosphate  (intracellular)
   Genes: Cp258_0610 or Cp258_0656 or Cp258_1175

13. pyruvate:ferredoxin 2-oxidoreductase (CoA-acetylating), EC 1.2.7.-, 1.2.7.1
   H(+) + CO(2) + reduced ferredoxin + acetyl-CoA(4-) ⇌ CoA + oxidized ferredoxin + pyruvate  (intracellular)
   Genes: Cp258_0244 or Cp258_0256 or Cp258_0482 or Cp258_1502

14. Pyruvate:carbon-dioxide ligase (ADP-forming), EC 6.4.1.1
   pyruvate + ATP + bicarbonate ⇌ H(+) + oxaloacetate + ADP + phosphate  (intracellular)
   Genes: Cp258_0483 or Cp258_0571

15. (S)-malate:NAD+ oxidoreductase, EC 1.1.1.299, 1.1.1.37, 1.1.1.38
   H(+) + NADH(2-) + oxaloacetate ⇌ NAD(+) + (S)-malate  (intracellular)
   Genes: Cp258_1597

16. (S)-malate hydro-lyase (fumarate-forming), EC 4.2.1.2
   H2O + fumarate(2-) ⇌ (S)-malate  (intracellular)
   Genes: Cp258_0742

17. enzyme N6-(dihydrolipoyl)lysine:NAD+ oxidoreductase, EC 1.8.1.4
   H(+) + NADH(2-) + Enzyme N6-(lipoyl)lysine ⇌ dihydrolipoylprotein + NAD(+)  (intracellular)
   Genes: Cp258_0244 or Cp258_0482 or Cp258_1461 or Cp258_1502

18. succinyl-CoA:enzyme N6-(dihydrolipoyl)lysine S-succinyltransferase, EC 2.3.1.61
   dihydrolipoylprotein + succinyl-CoA(5-) ⇌ CoA + [Dihydrolipoyllysine-residue succinyltransferase] S-succinyldihydrolipoyllysine  (intracellular)
   Genes: Cp258_1461 or Cp258_0244 or Cp258_0482

19. acetyl-CoA:enzyme N6-(dihydrolipoyl)lysine S-acetyltransferase, EC 2.3.1.12
   dihydrolipoylprotein + acetyl-CoA(4-) ⇌ CoA + [Dihydrolipoyllysine-residue acetyltransferase] S-acetyldihydrolipoyllysine  (intracellular)
   Genes: Cp258_0244 or Cp258_0482 or Cp258_1502

20. ATP:oxaloacetate carboxy-lyase (transphosphorylating;phosphoenolpyruvate-forming), EC 4.1.1.49
   CO(2) + ADP + phosphoenolpyruvate ⇌ ATP + oxaloacetate  (intracellular)
   Genes: Cp258_1120 or Cp258_1960

21. Isocitrate:NADP+ oxidoreductase, EC 1.1.1.42
   H(+) + oxalatosuccinate(3-) + NADPH ⇌ NADP(+) + isocitrate(3-)  (intracellular)
   Genes: Cp258_0466

22. isocitrate hydro-lyase (cis-aconitate-forming), EC 4.2.1.3
   H2O + cis-aconitate(3-) ⇌ isocitrate(3-)  (intracellular)
   Genes: Cp258_1093

23. Succinate:ubiquinone oxidoreductase, EC 1.3.5.1
   succinate(2-) + Ubiquinone ⇌ Ubiquinol + fumarate(2-)  (intracellular)
   Genes: Cp258_0246 or Cp258_0247 or Cp258_0248

Genes: Cp258_1502, Cp258_0896, Cp258_0897, Cp258_0244, Cp258_0482, Cp258_1461, Cp258_1960, Cp258_1120, Cp258_0466, Cp258_0742, Cp258_1093, Cp258_0610, Cp258_0656, Cp258_1175, Cp258_1597, Cp258_0483, Cp258_0571, Cp258_0256, Cp258_0246, Cp258_0247, Cp258_0248